# Fatty acid metabolism - Borreliella garinii CIP 103362
KEGG pathway bgc01212
Organism: Borreliella garinii CIP 103362 (Prokaryotes > Bacteria > Spirochaetota > Borreliella)
Genes are placed on KEGG's reference pathway by orthology. The organism may not use every step.
Class: Pathway map

Reactions:
3-Oxohexanoyl-CoA <=> Butanoyl-CoA + Acetyl-CoA. Acetyl-CoA + Butanoyl-CoA <=> CoA + 3-Oxohexanoyl-CoA (R01177, EC 2.3.1.9). Catalysed by acetyl-CoA C-acetyltransferase: BLA33_03740.
Acetoacetyl-CoA <=> Acetyl-CoA. 2 Acetyl-CoA <=> CoA + Acetoacetyl-CoA (R00238, EC 2.3.1.9). Catalysed by acetyl-CoA C-acetyltransferase: BLA33_03740.
Hexadecanoic acid => Palmitoyl-CoA. ATP + Hexadecanoic acid + CoA <=> AMP + Palmitoyl-CoA + Diphosphate (R01280, EC 6.2.1.3). Catalysed by long-chain-fatty-acid---CoA ligase: BLA33_01300, BLA33_03600.

Modules complete in this genome:
beta-Oxidation, acyl-CoA synthesis (M00086)
